One subsystem of R_gnavus (DriesClose/Validation-PaRMMoSaHN), a genome-scale metabolic model of an organism or community that the file does not name: 26 reactions and 2 genes.

1. 2,5-dioxopentanoate:NADP+ 5-oxidoreductase, EC 1.2.1.3, 1.1.1.70
   H2O + NADP + 2,5-Dioxopentanoate ⇌ 2 H+ + 2-Oxoglutarate + NADPH  (cytosol)
   Genes: BPNJPA_14555

2. Acetaldehyde:NAD+ oxidoreductase, EC 1.2.1.3, 1.1.1.70
   H2O + NAD + Acetaldehyde → 2 H+ + NADH + Acetate  (cytosol)
   Genes: BPNJPA_14555

3. 3-aminopropanal:NAD+ oxidoreductase, EC 1.2.1.3, 1.1.1.70
   2 H+ + NADH + beta-Alanine ⇌ H2O + NAD + 3-Aminopropanal  (cytosol)
   Genes: BPNJPA_14555

4. D-Glyceraldehyde:NAD+ oxidoreductase, EC 1.2.1.3, 1.1.1.70
   H2O + NAD + D-Glyceraldehyde → 2 H+ + NADH + Glycerate  (cytosol)
   Genes: BPNJPA_14555

5. 4-Aminobutyraldehyde:NAD+ oxidoreductase, EC 1.2.1.3, 1.1.1.70
   H2O + NADP + 4-Aminobutanal → 2 H+ + NADPH + GABA  (cytosol)
   Genes: BPNJPA_14555

6. 4-aminobutanal:NAD+ 1-oxidoreductase, EC 1.2.1.3, 1.1.1.70
   H2O + NAD + 4-Aminobutanal → 2 H+ + NADH + GABA  (cytosol)
   Genes: BPNJPA_14555

7. Indole-3-acetaldehyde:NAD+ oxidoreductase, EC 1.2.1.3, 1.1.1.70
   H2O + NAD + Indoleacetaldehyde ⇌ 2 H+ + NADH + Indoleacetate  (cytosol)
   Genes: BPNJPA_14555

8. 2-Propyn-1-al:NAD+ oxidoreductase, EC 1.2.1.3, 1.1.1.70
   H2O + NAD + 2-Propyn-1-al ⇌ 2 H+ + NADH + Propynoate  (cytosol)
   Genes: BPNJPA_14555

9. D-Glucuronolactone:NAD+ oxidoreductase, EC 1.2.1.3, 1.1.1.70
   2 H2O + NAD + Glucurone → 3 H+ + NADH + D-Glucarate  (cytosol)
   Genes: BPNJPA_14555

10. 4-Trimethylammoniobutanal:NAD+ 1-oxidoreductase, EC 1.2.1.3, 1.1.1.70
   H2O + NAD + 4-Trimethylammoniobutanal ⇌ 2 H+ + NADH + gamma-butyrobetaine  (cytosol)
   Genes: BPNJPA_14555

11. 3,4-Dihydroxyphenylacetaldehyde:NAD+ oxidoreductase, EC 1.2.1.3, 1.1.1.70
   H2O + NAD + Protocatechuatealdehyde ⇌ 2 H+ + NADH + Homoprotocatechuate  (cytosol)
   Genes: BPNJPA_14555

12. (S)-Methylmalonate semialdehyde:NAD+ oxidoreductase, EC 1.2.1.3, 1.1.1.70
   H2O + NAD + 3-Oxo-2-methylpropanoate ⇌ 2 H+ + NADH + Methylmalonate  (cytosol)
   Genes: BPNJPA_14555

13. Imidazole acetaldehyde:NAD+ oxidoreductase, EC 1.2.1.3, 1.1.1.70
   H2O + NAD + Imidazole acetaldehyde ⇌ 2 H+ + NADH + 4-Imidazoleacetate  (cytosol)
   Genes: BPNJPA_14555

14. 3alpha,7alpha-Dihydroxy-5beta-cholestan-26-al:NAD+ oxidoreductase, EC 1.2.1.3, 1.1.1.70
   H2O + NAD + 3alpha,7alpha-Dihydroxy-5beta-cholestan-26-al ⇌ 2 H+ + NADH + 3alpha,7alpha-Dihydroxy-5beta-cholestanate  (cytosol)
   Genes: BPNJPA_14555

15. 3,4-Dihydroxymandelaldehyde:NAD+ oxidoreductase, EC 1.2.1.3, 1.1.1.70
   H2O + NAD + 3,4-Dihydroxymandelaldehyde ⇌ 2 H+ + NADH + Dihydroxymandelic acid  (cytosol)
   Genes: BPNJPA_14555

16. 3-Methoxy-4-hydroxyphenylglycolaldehyde:NAD+ oxidoreductase, EC 1.2.1.3, 1.1.1.70
   H2O + NAD + 3-Methoxy-4-hydroxyphenylglycolaldehyde ⇌ 2 H+ + NADH + Vanillylmandelic acid  (cytosol)
   Genes: BPNJPA_14555

17. 5-Hydroxyindoleacetaldehyde:NAD+ oxidoreductase, EC 1.2.1.3, 1.1.1.70
   H2O + NAD + 5-Hydroxyindoleacetaldehyde ⇌ 2 H+ + NADH + 5-Hydroxyindoleacetate  (cytosol)
   Genes: BPNJPA_14555

18. N4-Acetylaminobutanal:NAD+ oxidoreductase, EC 1.2.1.3, 1.1.1.70
   H2O + NAD + N4-Acetylaminobutanal ⇌ 2 H+ + NADH + 4-Acetamidobutanoate  (cytosol)
   Genes: BPNJPA_14555

19. Chloroacetaldehyde:NAD+ oxidoreductase, EC 1.2.1.3, 1.1.1.70
   H2O + NAD + 2-Chloroethanal ⇌ 2 H+ + NADH + Chloroacetic acid  (cytosol)
   Genes: BPNJPA_14555

20. Aldehyde:NAD+ oxidoreductase, EC 1.2.1.3, 1.1.1.70
   H2O + NAD + Perillaldehyde ⇌ 2 H+ + NADH + Perillic acid  (cytosol)
   Genes: BPNJPA_14555

21. 1-octanal dehydrogenase (NAD+), EC 1.2.1.3, 1.1.1.70
   H2O + NAD + octanal ⇌ 2 H+ + NADH + octanoate  (cytosol)
   Genes: BPNJPA_14555

22. fatty aldehyde dehydrogenase, EC 1.2.1.3, 1.1.1.70
   H2O + NAD + 1-Octanal ⇌ 2 H+ + NADH + octanoate  (cytosol)
   Genes: BPNJPA_14555

23. aldehyde dehydrogenase, putative / antiquitin, putative, EC 1.2.1.3, 1.1.1.70
   H2O + NADP + Acetaldehyde → 2 H+ + NADPH + Acetate  (cytosol)
   Genes: BPNJPA_14555

24. 3-Butyn-1-al:NAD+ oxidoreductase, EC 1.2.1.3, 1.1.1.70
   H2O + NAD + 3-Butyn-1-al ⇌ 2 H+ + NADH + 3-Butynoate  (cytosol)
   Genes: BPNJPA_14555

25. ALDEHYDE DEHYDROGENASE, EC 1.2.1.3, 1.1.1.70
   H2O + NAD + 2-Oxopropanal → 2 H+ + Pyruvate + NADH  (cytosol)
   Genes: BPNJPA_14555

26. taurine:pyruvate aminotransferase, EC 2.6.1.77
   Pyruvate + Taurine ⇌ L-Alanine + Sulfoacetaldehyde  (cytosol)
   Genes: BPNJPA_09905

Subsystem: hypotaurine degradation